Pathway: Pyrimidine metabolism - Lactococcus lactis subsp. lactis Il1403
KEGG pathway lla00240
Organism: Lactococcus lactis subsp. lactis Il1403 (Prokaryotes > Bacteria > Bacilli > Lactococcus)
Derived from the reference map by orthology, which does not show that the pathway is active here.
Class: Metabolism > Nucleotide metabolism

De novo pyrimidine biosynthesis, glutamine (+ PRPP) => UMP (module M00051, partly present):
1) L-Glutamine => Carbamoyl phosphate. 2 ATP + L-Glutamine + HCO3- + H2O <=> 2 ADP + Orthophosphate + L-Glutamate + Carbamoyl phosphate (R00575, EC 6.3.5.5). Catalysed by carbamoyl-phosphate synthase large subunit: carB (L198033); carbamoyl-phosphate synthase small subunit: carA (L43866).
2) Carbamoyl phosphate => N-Carbamoyl-L-aspartate. Carbamoyl phosphate + L-Aspartate <=> Orthophosphate + N-Carbamoyl-L-aspartate (R01397, EC 2.1.3.2). Catalysed by aspartate carbamoyltransferase catalytic subunit: pyrB (L45002).
3) N-Carbamoyl-L-aspartate <=> (S)-Dihydroorotate. (S)-Dihydroorotate + H2O <=> N-Carbamoyl-L-aspartate (R01993, EC 3.5.2.3). Catalysed by dihydroorotase: pyrC (L81189).
4) (S)-Dihydroorotate <=> Orotate. (S)-Dihydroorotate + Fumarate <=> Orotate + Succinate (R01867, EC 1.3.98.1). Catalysed by dihydroorotate dehydrogenase (fumarate): pydA (L192589). Alternatively: (S)-Dihydroorotate + NAD+ <=> Orotate + H+ + NADH (R01869, EC 1.3.1.14). Catalysed by dihydroorotate dehydrogenase electron transfer subunit: pyrZ (L183563); dihydroorotate dehydrogenase (NAD+) catalytic subunit: pydB (L182555).
5) Orotate + 5-Phospho-alpha-D-ribose 1-diphosphate <=> Orotidine 5'-phosphate. Orotidine 5'-phosphate + Diphosphate <=> Orotate + 5-Phospho-alpha-D-ribose 1-diphosphate (R01870, EC 2.4.2.10). Catalysed by orotate phosphoribosyltransferase: pyrE (L80411).
6) Orotidine 5'-phosphate => UMP. Orotidine 5'-phosphate <=> UMP + CO2 (R00965, EC 4.1.1.23). Catalysed by orotidine-5'-phosphate decarboxylase: pyrF (L181692).

Pyrimidine deoxyribonucleotide biosynthesis, UDP => dTTP (module M00938, partly present):
1) UDP => dUDP. dUDP + Thioredoxin disulfide + H2O <=> Thioredoxin + UDP (R02018, EC 1.17.4.1). Catalysed by ribonucleoside-diphosphate reductase alpha chain: nrdE (L0294); ribonucleoside-diphosphate reductase beta chain: nrdF (L0295).
2) dUDP <=> dUTP. Reaction R02331. No gene is listed for this step.
3) dUTP => dUMP. dUTP + H2O <=> dUMP + Diphosphate (R02100, EC 3.6.1.23). Catalysed by dUTP diphosphatase: dut (L181168), pi335 (L42912), pi221 (L48154), pi120 (L58858).
4) dUMP => dTMP. dUMP + 5,10-Methylenetetrahydrofolate <=> Dihydrofolate + dTMP (R02101, EC 2.1.1.45). Catalysed by thymidylate synthase: thyA (L182559).
5) dTMP => dTDP. ATP + dTMP <=> ADP + dTDP (R02094, EC 2.7.4.9). Catalysed by dTMP kinase: yeaB (L3846).
6) dTDP <=> dTTP. Reaction R02093. No gene is listed for this step.

Pyrimidine ribonucleotide biosynthesis, UMP => UDP/UTP,CDP/CTP (module M00052, partly present):
1) UMP <=> UDP. ATP + UMP <=> ADP + UDP (R00158, EC 2.7.4.22). Catalysed by uridylate kinase: pyrH (L70624).
2) UDP <=> UTP. Reaction R00156. No gene is listed for this step.
3) UTP => CTP. ATP + UTP + Ammonia <=> ADP + Orthophosphate + CTP (R00571, EC 6.3.4.2). Catalysed by CTP synthase: pyrG (L88252). Alternatively: ATP + UTP + L-Glutamine + H2O <=> ADP + Orthophosphate + CTP + L-Glutamate (R00573, EC 6.3.4.2). Catalysed by CTP synthase: pyrG.
4) CTP <=> CDP. Reaction R00570. No gene is listed for this step.

Further reactions:
* Uracil => UMP. UMP + Diphosphate <=> Uracil + 5-Phospho-alpha-D-ribose 1-diphosphate (R00966, EC 2.4.2.9). Catalysed by uracil phosphoribosyltransferase: upp (L175538); pyrimidine operon attenuation protein / uracil phosphoribosyltransferase: pyrR (L0227).
* UMP => Uridine. UMP + H2O <=> Uridine + Orthophosphate (R00963, EC 3.1.3.5). Catalysed by 5'-nucleotidase: nucA (L100541).
* Uridine => UMP. ATP + Uridine <=> ADP + UMP (R00964, EC 2.7.1.48). Catalysed by uridine kinase: udk (L108994).
* Uridine => UMP. UTP + Uridine <=> UDP + UMP (R00967). Catalysed by uridine kinase: udk.
* Uridine => UMP. GTP + Uridine <=> GDP + UMP (R00968, EC 2.7.1.48). Catalysed by uridine kinase: udk.
* Uridine => UMP. ITP + Uridine <=> IDP + UMP (R00970). Catalysed by uridine kinase: udk.
* Uridine <=> Uracil. Uridine + Orthophosphate <=> Uracil + alpha-D-Ribose 1-phosphate (R01876, EC 2.4.2.2, 2.4.2.3). Catalysed by pyrimidine-nucleoside phosphorylase: pdp (L64175); uridine phosphorylase: udp (L54803).
* Uridine => UMP. dGTP + Uridine <=> dGDP + UMP (R01880). Catalysed by uridine kinase: udk.
* Uridine => UMP. dTTP + Uridine <=> dTDP + UMP (R02097). Catalysed by uridine kinase: udk.
* Uridine => UMP. dCTP + Uridine <=> dCDP + UMP (R02327). Catalysed by uridine kinase: udk.
* Uridine => UMP. dUTP + Uridine <=> dUDP + UMP (R02332). Catalysed by uridine kinase: udk.
* dUMP => dUDP. ATP + dUMP <=> ADP + dUDP (R02098, EC 2.7.4.9). Catalysed by dTMP kinase: yeaB.
* dUMP => Deoxyuridine. dUMP + H2O <=> Deoxyuridine + Orthophosphate (R02102, EC 3.1.3.5). Catalysed by 5'-nucleotidase: nucA.
* Deoxyuridine => dUMP. ATP + Deoxyuridine <=> ADP + dUMP (R02099, EC 2.7.1.21). Catalysed by thymidine kinase: yfiG (L184871).
* Deoxyuridine <=> Uracil. Deoxyuridine + Orthophosphate <=> Uracil + 2-Deoxy-D-ribose 1-phosphate (R02484, EC 2.4.2.2, 2.4.2.3). Catalysed by pyrimidine-nucleoside phosphorylase: pdp; uridine phosphorylase: udp.
* dTMP => Thymidine. dTMP + H2O <=> Thymidine + Orthophosphate (R01569, EC 3.1.3.5). Catalysed by 5'-nucleotidase: nucA.
* Thymidine => dTMP. ATP + Thymidine <=> ADP + dTMP (R01567, EC 2.7.1.21). Catalysed by thymidine kinase: yfiG.
* Thymidine <=> Thymine + 2-Deoxy-D-ribose 1-phosphate. Thymidine + Orthophosphate <=> Thymine + 2-Deoxy-D-ribose 1-phosphate (R01570, EC 2.4.2.2). Catalysed by pyrimidine-nucleoside phosphorylase: pdp.
* UTP => dUTP. UTP + Formate <=> dUTP + CO2 + H2O (R11635, EC 1.1.98.6). Catalysed by ribonucleoside-triphosphate reductase (formate): nrdD (L70400).
* Cytosine <=> Cytidine. Cytidine + Orthophosphate <=> Cytosine + alpha-D-Ribose 1-phosphate (R02296, EC 2.4.2.2). Catalysed by pyrimidine-nucleoside phosphorylase: pdp.
* Cytidine => CMP. ATP + Cytidine <=> ADP + CMP (R00513, EC 2.7.1.48). Catalysed by uridine kinase: udk.
* CMP => Cytidine. CMP + H2O <=> Cytidine + Orthophosphate (R00511, EC 3.1.3.5). Catalysed by 5'-nucleotidase: nucA.
* Cytidine => CMP. UTP + Cytidine <=> UDP + CMP (R00516). Catalysed by uridine kinase: udk.
* CMP <=> CDP. ATP + CMP <=> ADP + CDP (R00512, EC 2.7.4.25). Catalysed by CMP/dCMP kinase: cmk (L143791).
* CDP => dCDP. dCDP + Thioredoxin disulfide + H2O <=> Thioredoxin + CDP (R02024, EC 1.17.4.1). Catalysed by ribonucleoside-diphosphate reductase alpha chain: nrdE; ribonucleoside-diphosphate reductase beta chain: nrdF.
* dCMP => dUMP. dCMP + H2O <=> dUMP + Ammonia (R01663, EC 3.5.4.12). Catalysed by dCMP deaminase: dcdA (L155044).
* dCMP => Deoxycytidine. dCMP + H2O <=> Deoxycytidine + Orthophosphate (R01664, EC 3.1.3.5). Catalysed by 5'-nucleotidase: nucA.
* dCMP <=> dCDP. ATP + dCMP <=> ADP + dCDP (R01665, EC 2.7.4.25). Catalysed by CMP/dCMP kinase: cmk.
* Deoxycytidine => Deoxyuridine. Deoxycytidine + H2O <=> Deoxyuridine + Ammonia (R02485, EC 3.5.4.5). Catalysed by cytidine deaminase: cdd (L62931).
* Cytidine => CMP. GTP + Cytidine <=> GDP + CMP (R00517, EC 2.7.1.48). Catalysed by uridine kinase: udk.
* Cytidine => CMP. dATP + Cytidine <=> dADP + CMP (R01548). Catalysed by uridine kinase: udk.
* Cytidine => Uridine. Cytidine + H2O <=> Uridine + Ammonia (R01878, EC 3.5.4.5). Catalysed by cytidine deaminase: cdd.
* Cytidine => CMP. dGTP + Cytidine <=> dGDP + CMP (R02091). Catalysed by uridine kinase: udk.
* Cytidine => CMP. dCTP + Cytidine <=> dCDP + CMP (R02371). Catalysed by uridine kinase: udk.
* Cytidine => CMP. dUTP + Cytidine <=> dUDP + CMP (R02372). Catalysed by uridine kinase: udk.
* CTP => dCTP. CTP + Formate <=> dCTP + CO2 + H2O (R11636, EC 1.1.98.6). Catalysed by ribonucleoside-triphosphate reductase (formate): nrdD.
* 2',3'-Cyclic UMP => 3'-UMP. 2',3'-Cyclic UMP + H2O <=> 3'-UMP (R03538, EC 3.1.4.16). Catalysed by 2',3'-cyclic-nucleotide 2'-phosphodiesterase / 3'-nucleotidase: ycjM (L99798).
* 3'-UMP => Uridine. 3'-UMP + H2O <=> Uridine + Orthophosphate (R01877, EC 3.1.3.6). Catalysed by 2',3'-cyclic-nucleotide 2'-phosphodiesterase / 3'-nucleotidase: ycjM.
* 2',3'-Cyclic CMP => 3'-CMP. 2',3'-Cyclic CMP + H2O <=> 3'-CMP (R03929, EC 3.1.4.16). Catalysed by 2',3'-cyclic-nucleotide 2'-phosphodiesterase / 3'-nucleotidase: ycjM.
* 3'-CMP => Cytidine. 3'-CMP + H2O <=> Cytidine + Orthophosphate (R02370, EC 3.1.3.6). Catalysed by 2',3'-cyclic-nucleotide 2'-phosphodiesterase / 3'-nucleotidase: ycjM.

Compounds on the reference map, across all species:
UDP; DNA; RNA; CMP; CTP; L-Glutamine; UTP; Urea; beta-Alanine; UMP; Uracil; CDP; 5-Phospho-alpha-D-ribose 1-diphosphate; Carbamoyl phosphate; Thymine; Thymidine; 3-Oxopropanoate; dCMP; Orotate; Uridine; (S)-Dihydroorotate; dTDP; dTMP; dUMP; Cytosine; Malonate; 5,6-Dihydrouracil; N-Carbamoyl-L-aspartate; dCTP; dTTP; dUTP; Cytidine; Deoxyuridine; 2-Deoxy-D-ribose 1-phosphate; dCDP; Barbiturate; Deoxycytidine; 3',5'-Cyclic CMP; 3-Hydroxypropanoate; Orotidine 5'-phosphate; Pseudouridine 5'-phosphate; (R)-3-Amino-2-methylpropanoate; dUDP; 3'-UMP; Carbamate; Pseudouridine; Methylmalonate; 2',3'-Cyclic CMP; 2',3'-Cyclic UMP; 5-Methylcytosine; 3-Ureidopropionate; 5-Hydroxymethyldeoxycytidylate; 5-Methylbarbiturate; 3'-CMP; P1,P4-Bis(5'-uridyl) tetraphosphate; 2'-Deoxy-5-hydroxymethylcytidine-5'-diphosphate; 2'-Deoxy-5-hydroxymethylcytidine-5'-triphosphate; 3-Oxo-3-ureidopropanoate; (Z)-3-Ureidoacrylate peracid; (Z)-3-Peroxyaminoacrylate; Aminoacrylate; Ureidoacrylate; 3-Oxo-3-ureidoisobutyrate; (R)-5,6-Dihydrothymine; (R)-3-Ureidoisobutyrate; 3',5'-Cyclic UMP

Related pathways:
* Pentose phosphate pathway; Arginine biosynthesis; Alanine, aspartate and glutamate metabolism; Valine, leucine and isoleucine degradation
